One subsystem of Gut microbiome atlas model msp_1160, a genome-scale metabolic model of [Clostridiaceae] bacterium CIM:MAG 987 / [Clostridium] sp. CAG:533 (metagenomic species pangenome msp_1160): 9 reactions.
The model file names no subsystems; reactions are grouped by the subsystem or pathway that their identifiers have in BiGG, VMH, KEGG or MetaCyc, so a group may be only a fragment of its pathway.

- H2O + L-Arginine -> NH3 + Citrulline in the cytosol. L-Arginine iminohydrolase (EC 3.5.3.6), no gene assigned.
- L-Arginine + H+ -> CO2 + Agmatine in the cytosol. L-Arginine carboxy-lyase (EC 4.1.1.19), no gene assigned.
- H2O + Agmatine -> Urea + Putrescine in the cytosol. Agmatine amidinohydrolase (EC 3.5.3.11), no gene assigned.
- H2O + Agmatine -> NH3 + N-Carbamoylputrescine in the cytosol. Agmatine iminohydrolase (EC 3.5.3.12), no gene assigned.
- H2O + 2 H+ + N-Carbamoylputrescine -> CO2 + NH3 + Putrescine in the cytosol. N-Carbamoylputrescine amidohydrolase (EC 3.5.1.53), no gene assigned.
- Ornithine + Carbamoylphosphate -> Phosphate + 2 H+ + Citrulline in the cytosol. Carbamoyl-phosphate:L-ornithine carbamoyltransferase (EC 2.1.3.3), no gene assigned.
- ATP + L-Histidine + GABA -> PPi + AMP + Homocarnosine in the cytosol. L-Histidine:4-aminobutanoate ligase (AMP-forming) (EC 6.3.2.11), no gene assigned.
- H2O + 4-Guanidinobutanamide -> NH3 + 4-Guanidinobutanoate in the cytosol. 4-Guanidinobutanamide amidohydrolase (EC 3.5.1.4), no gene assigned.
- Carbamoylphosphate + N2-Succinyl-L-ornithine <-> Phosphate + N-Succinyl-L-citrulline in the cytosol. carbamoyl-phosphate:N2-succinyl-L-ornithine carbamoyltransferase (EC 2.1.3.11), no gene assigned.

Subsystem: Arginine and proline metabolism